Reactions with no subsystem in Yersinia enterocolitica IP 10393
Subsystem of AGORA2 Yersinia enterocolitica IP 10393, a genome-scale metabolic model of Yersinia enterocolitica IP 10393, version 2.01. It holds 32 reactions and 18 genes.

- ADP [cytosol] + 4 proton [periplasm] + hydrogenphosphate [cytosol] → ATP [cytosol] + Water [cytosol] + 3 proton [cytosol]. ATP synthase (four protons for one ATP), periplasmatic, no gene assigned.
- 2 proton [cytosol] + 0.5 O2 [cytosol] + Ubiquinol-8 [cytosol] → Water [cytosol] + 2 proton [periplasm] + Ubiquinone-8 [cytosol]. cytochrome oxidase bd (ubiquinol-8: 2 protons), periplasmatic, no gene assigned.
- Formate [cytosol] + 3 proton [cytosol] + Ubiquinone-8 [cytosol] → Carbon dioxide [cytosol] + 2 proton [periplasm] + Ubiquinol-8 [cytosol]. formate dehydrogenase (quinone-8: 2 protons), periplasmatic, no gene assigned.
- 2 Fe2+ + proton + Nicotinamide adenine dinucleotide ⇌ 2 Fe3+ + Nicotinamide adenine dinucleotide - reduced in the cytosol. Fe2 NAD oxidoreductase, encoded by D322_RS07695. MetaNetX MNXR7459.
- 0.0030965 10-Formyltetrahydrofolate + 0.0030965 2-Demethylmenaquinone 8 + 0.0030965 5-Methyltetrahydrofolate + 0.0030965 acyl carrier protein + 0.025011 Peptidoglycan polymer (n subunits) + 0.0030965 Adenosylcobalamin + 0.42793 L-alanine + 0.0030965 S-Adenosyl-L-methionine + 0.2467 L-arginine + 0.20083 L-asparagine + 0.20083 L-aspartate + 40.1102 ATP + 0.0030965 calcium(2+) + 0.0030965 Chloride + 0.010648 cardiolipin (tetraoctadecanoyl, n-C18:0) + 0.010648 cardiolipin (14-methyl-hexadecanoyl, anteiso-C17) + 0.010648 cardiolipin (15-methyl-hexadecanoyl, iso-C17) + 0.0030965 Coenzyme A + 0.0030965 Co2+ + 0.025011 core oligosaccharide lipid A + 0.084104 CTP + 0.0030965 Cu2+ + 0.076147 L-cysteine + 0.016982 dATP + 0.01506 dCTP + 0.01506 dGTP + DNA replication + 0.02504 dTDP-L-rhamnose + 0.016982 dTTP + 0.0030965 Flavin adenine dinucleotide oxidized + 0.0030965 Fe2+ + 0.0030965 Fe3+ + 0.21909 L-glutamine + 0.21909 L-glutamate + 0.50987 Glycine + 0.0030965 Reduced glutathione + 0.13541 GTP + 35.5403 Water + 0.079264 L-histidine + 0.2418 L-isoleucine + 0.0030965 potassium + 0.02504 KDO(2)-lipid IV(A) with laurate + 0.37539 L-leucine + 0.28544 L-lysine + 0.1278 L-methionine + 0.0030965 magnesium + 0.0030965 Mn2+ + 0.0030965 Menaquinone 8 + 0.0030965 Nicotinamide adenine dinucleotide + 0.0030965 Nicotinamide adenine dinucleotide phosphate + 0.010648 phosphatidylethanolamine (dioctadecanoyl, n-C18:0) + 0.010648 Phosphatidylethanolamine (14-methyl-hexadecanoyl, anteiso-C17) + 0.010648 Phosphatidylethanolamine (15-methyl-hexadecanoyl, iso-C17) + 0.010648 Phosphatidylglycerol (dioctadecanoyl, n-C18:0) + 0.010648 Phosphatidylglycerol (14-methyl-hexadecanoyl, anteiso-C17) + 0.010648 Phosphatidylglycerol (15-methyl-hexadecanoyl, iso-C17) + 0.15452 L-phenylalanine + 0.0030965 Protoheme + 0.18435 L-proline + Protein biosynthesis + 0.0030965 Putrescine + 0.0030965 Pyridoxal 5-phosphate + 0.0030965 Ubiquinone-8 + 0.0030965 Riboflavin + RNA transcription + 0.17946 L-serine + 0.0030965 Siroheme + 0.0030965 sulfate + 0.0030965 Spermidine + 0.0030965 5,6,7,8-Tetrahydrofolate + 0.0030965 Thiamine diphosphate + 0.21107 L-threonine + 0.047202 L-tryptophan + 0.12068 L-tyrosine + 0.025011 Undecaprenyl diphosphate + 0.090832 UTP + 0.35223 L-valine + 0.0030965 Zinc → 0.025011 Peptidoglycan polymer (n-1 subunits) + 40 ADP + 0.0030965 apoprotein + Produced biomass + 0.0030965 Cobinamide + 0.0030965 5,6-Dimethylbenzimidazole + 40 proton + 39.9969 hydrogenphosphate + 0.4846 Diphosphate in the cytosol. bio1, no gene assigned.
- proton + Nicotinamide adenine dinucleotide - reduced + Riboflavin → Nicotinamide adenine dinucleotide + Reduced riboflavin in the cytosol. flavin reductase (NAD) (EC 1.5.1.36, 1.5.1.41), encoded by D322_RS06720. MetaNetX MNXR82867.
- Reduced ferredoxin + Nicotinamide adenine dinucleotide phosphate → Oxidized ferredoxin + proton + Nicotinamide adenine dinucleotide phosphate - reduced in the cytosol. frdo (EC 1.18.1.2), encoded by WP_005165346.1 or D322_RS01460.
- Hydrogen [cytosol] + 2 proton [cytosol] + Ubiquinone-8 [cytosol] → 2 proton [periplasm] + Ubiquinol-8 [cytosol]. hydrogenase (ubiquinone-8: 2 protons), periplasmatic, no gene assigned.
- proton + Nicotinamide adenine dinucleotide - reduced + Ubiquinone-8 → Nicotinamide adenine dinucleotide + Ubiquinol-8 in the cytosol. NADH dehydrogenase (ubiquinone-8 ) (EC 1.6.5.3), encoded by D322_RS09110 or WP_005157707.1 or WP_005157996.1 or WP_005162307.1. MetaNetX MNXR83430.
- 4.5 proton [cytosol] + Nicotinamide adenine dinucleotide - reduced [cytosol] + Ubiquinone-8 [cytosol] → 3.5 proton [periplasm] + Nicotinamide adenine dinucleotide [cytosol] + Ubiquinol-8 [cytosol]. NADH dehydrogenase (ubiquinone-8 & 3.5 protons), periplasmatic, no gene assigned.
- Nitrate [periplasm] + Ubiquinol-8 [cytosol] → Water [periplasm] + Nitrite [periplasm] + Ubiquinone-8 [cytosol]. Respiratory nitrate reductase, periplasmic (Ubiquinol), periplasmatic, no gene assigned.
- 2 proton [periplasm] + 3 Menaquinol 8 [cytosol] + Nitrite [periplasm] → 2 Water [periplasm] + 3 Menaquinone 8 [cytosol] + Ammonium [periplasm]. Ammonia-forming cytochrome c nitrite reductase, periplasmic (Menaquinol), periplasmatic, no gene assigned.
- Hydrogen [cytosol] + 2 proton [cytosol] + Menaquinone 8 [cytosol] → 2 proton [periplasm] + Menaquinol 8 [cytosol]. Hydrogenase (menaquinone8: 2 protons), periplasmatic, no gene assigned.
- 4 proton [cytosol] + Menaquinol 8 [cytosol] + 0.5 O2 [cytosol] → Water [cytosol] + 4 proton [periplasm] + Menaquinone 8 [cytosol]. Cytochrome oxidase, proton pump (Menaquinol), periplasmatic, no gene assigned.
- proton + Menaquinone 8 + Nicotinamide adenine dinucleotide - reduced → Menaquinol 8 + Nicotinamide adenine dinucleotide in the cytosol. NADH dehydrogenase (menaquinone-8 & 0 protons) (EC 1.6.5.3), encoded by WP_005162307.1 or WP_005157996.1 or D322_RS09110 or WP_005157707.1. MetaNetX MNXR83428.
- 2 proton [cytosol] + Menaquinol 8 [cytosol] + 0.5 O2 [cytosol] → Water [cytosol] + 2 proton [periplasm] + Menaquinone 8 [cytosol]. cytochrome oxidase bd (menaquinol-8: 2 protons), periplasmatic, no gene assigned.
- Dimethyl sulfoxide + Menaquinol 8 → Dimethyl sulfide + Water + Menaquinone 8 in the cytosol. Dimethyl sulfoxide reductase (Menaquinol 8) (EC 1.8.5.3), encoded by D322_RS03465 and D322_RS03470 and D322_RS03475. MetaNetX MNXR26703.
- Dimethyl sulfoxide [periplasm] + Menaquinol 8 [cytosol] → Dimethyl sulfide [periplasm] + Water [periplasm] + Menaquinone 8 [cytosol]. Dimethyl sulfoxide reductase (Menaquinol), periplasmatic, no gene assigned.
- Menaquinol 8 [cytosol] + Nitrate [periplasm] → Water [periplasm] + Menaquinone 8 [cytosol] + Nitrite [periplasm]. Respiratory nitrate reductase, periplasmic (Menaquinol), periplasmatic, no gene assigned.
- 2 proton [periplasm] + Nitrite [periplasm] + 3 Ubiquinol-8 [cytosol] → 2 Water [periplasm] + Ammonium [periplasm] + 3 Ubiquinone-8 [cytosol]. Ammonia-forming cytochrome c nitrite reductase, periplasmic (Ubiquinol), periplasmatic, no gene assigned.
- proton + Menaquinol 8 + Trimethylamine N-oxide → Water + Menaquinone 8 + trimethylamine in the cytosol. Trimethylamine N-oxide reductase (menaquinol 8) (EC 1.6.6.9), encoded by D322_RS03475 and D322_RS03465 and D322_RS03470. MetaNetX MNXR26708.
- proton [periplasm] + Menaquinol 8 [cytosol] + Trimethylamine N-oxide [periplasm] → Water [periplasm] + Menaquinone 8 [cytosol] + trimethylamine [periplasm]. Trimethylamine N-oxide reductase menaquinol 8 (extracellular) irreversible, periplasmatic, no gene assigned.
- 2-Demethylmenaquinol 8 [cytosol] + proton [periplasm] + Trimethylamine N-oxide [periplasm] ⇌ 2-Demethylmenaquinone 8 [cytosol] + Water [periplasm] + trimethylamine [periplasm]. Trimethylamine N-oxide reductase demethylmenaquinol 8 (extracellular), periplasmatic, no gene assigned.
- 2-Demethylmenaquinone 8 + Hydrogen → 2-Demethylmenaquinol 8 in the cytosol. Hydrogenase (Demethylmenaquinone-8: 2 protons) (EC 1.12.99.6), encoded by D322_RS04270 and D322_RS04255. MetaNetX MNXR69268.
- 2-Demethylmenaquinol 8 + Dimethyl sulfoxide → 2-Demethylmenaquinone 8 + Dimethyl sulfide + Water in the cytosol. Dimethyl sulfoxide reductase (Demethylmenaquinol 8) (EC 1.8.5.3), encoded by D322_RS03470 and D322_RS03465 and D322_RS03475. MetaNetX MNXR26772.
- 2-Demethylmenaquinone 8 + proton + Nicotinamide adenine dinucleotide - reduced → 2-Demethylmenaquinol 8 + Nicotinamide adenine dinucleotide in the cytosol. NADH dehydrogenase (demethylmenaquinone-8 & 0 protons) (EC 1.6.5.3), encoded by WP_005162307.1 or WP_005157707.1 or D322_RS09110 or WP_005157996.1. MetaNetX MNXR26765.
- 2-Demethylmenaquinol 8 [cytosol] + Dimethyl sulfoxide [periplasm] → 2-Demethylmenaquinone 8 [cytosol] + Dimethyl sulfide [periplasm] + Water [periplasm]. Dimethyl sulfoxide reductase (2-demethylmenaquinone), periplasmatic, no gene assigned.
- 2-Demethylmenaquinol 8 + proton + Trimethylamine N-oxide → 2-Demethylmenaquinone 8 + Water + trimethylamine in the cytosol. Trimethylamine N-oxide reductase (demethylmenaquinol 8) (EC 1.6.6.9), encoded by D322_RS03475 and D322_RS03465 and D322_RS03470. MetaNetX MNXR26771.
- 6 Ferricytochrome c + 2 Water + Ammonium ⇌ 6 Ferrocytochrome C + 8 proton + Nitrite in the cytosol. Cytochrome c nitrite reductase (EC 1.7.2.2), encoded by D322_RS17240 or D322_RS20395. MetaNetX MNXR93873.
- 5 proton + 3 Nicotinamide adenine dinucleotide - reduced + Nitrite → 2 Water + 3 Nicotinamide adenine dinucleotide + Ammonium in the cytosol. nitrite Reductase (NADH) (EC 1.7.1.15), encoded by 1243181.3.1343_51.peg or 1243181.3.1344_49.peg. MetaNetX MNXR83471.
- 5 proton + 3 Nicotinamide adenine dinucleotide phosphate - reduced + Nitrite → 2 Water + 3 Nicotinamide adenine dinucleotide phosphate + Ammonium in the cytosol. Nitrite reductase (NADP) (EC 1.7.1.4), encoded by 1243181.3.1343_51.peg or 1243181.3.1344_49.peg. MetaNetX MNXR83472.
- Glycerol 3-phosphate + Chinone ⇌ Dihydroxyacetone phosphate + Hydroquinone in the cytosol. sn-glycerol 3-phosphate:quinone oxidoreductase, encoded by WP_005157493.1.

Genes: D322_RS03465, D322_RS03470, D322_RS03475, D322_RS07695, D322_RS06720, WP_005165346.1, D322_RS01460, D322_RS04270, D322_RS04255, WP_005162307.1, WP_005157996.1, D322_RS09110, WP_005157707.1, 1243181.3.1343_51.peg, 1243181.3.1344_49.peg, D322_RS17240, D322_RS20395, WP_005157493.1